Transport [c, erm] in Saccharomyces cerevisiae S288C
Subsystem of The Consensus Genome-Scale Metabolic Model of Yeast (cltorrealba/DC_dFBA_Zenteno), a genome-scale metabolic model of Saccharomyces cerevisiae S288C. It holds 72 reactions and 3 genes.

reaction | equation | compartment | EC | gene rule | PMID
laurate transport, cytoplasm-ER membrane | laurate [cytoplasm] <=> laurate [endoplasmic reticulum membrane] | several | - | - | -
myristate transport, cytoplasm-ER membrane | myristate [cytoplasm] <=> myristate [endoplasmic reticulum membrane] | several | - | - | -
palmitate transport, cytoplasm-ER membrane | palmitate [cytoplasm] <=> palmitate [endoplasmic reticulum membrane] | several | - | - | -
palmitoleate transport, cytoplasm-ER membrane | palmitoleate [cytoplasm] <=> palmitoleate [endoplasmic reticulum membrane] | several | - | - | -
stearate transport, cytoplasm-ER membrane | stearate [cytoplasm] <=> stearate [endoplasmic reticulum membrane] | several | - | - | -
oleate transport, cytoplasm-ER membrane | oleate [cytoplasm] <=> oleate [endoplasmic reticulum membrane] | several | - | - | -
malonyl-CoA transport, cytoplasm-ER membrane | malonyl-CoA [cytoplasm] <=> malonyl-CoA [endoplasmic reticulum membrane] | several | - | - | -
lauroyl-CoA transport, cytoplasm-ER membrane | lauroyl-CoA [cytoplasm] <=> lauroyl-CoA [endoplasmic reticulum membrane] | several | - | - | -
myristoyl-CoA transport, cytoplasm-ER membrane | myristoyl-CoA [cytoplasm] <=> myristoyl-CoA [endoplasmic reticulum membrane] | several | - | - | -
palmitoyl-CoA transport, cytoplasm-ER membrane | palmitoyl-CoA [cytoplasm] <=> palmitoyl-CoA [endoplasmic reticulum membrane] | several | - | - | -
palmitoleoyl-CoA transport, cytoplasm-ER membrane | palmitoleoyl-CoA(4-) [cytoplasm] <=> palmitoleoyl-CoA(4-) [endoplasmic reticulum membrane] | several | - | - | -
stearoyl-CoA transport, cytoplasm-ER membrane | stearoyl-CoA [cytoplasm] <=> stearoyl-CoA [endoplasmic reticulum membrane] | several | - | - | -
oleoyl-CoA transport, cytoplasm-ER membrane | oleoyl-CoA [cytoplasm] <=> oleoyl-CoA [endoplasmic reticulum membrane] | several | - | - | -
icosanoyl-CoA transport, cytoplasm-ER membrane | icosanoyl-CoA [cytoplasm] <=> icosanoyl-CoA [endoplasmic reticulum membrane] | several | - | - | -
docosanoyl-CoA transport, cytoplasm-ER membrane | docosanoyl-CoA [cytoplasm] <=> docosanoyl-CoA [endoplasmic reticulum membrane] | several | - | - | -
tetracosanoyl-CoA transport, cytoplasm-ER membrane | tetracosanoyl-CoA [cytoplasm] <=> tetracosanoyl-CoA [endoplasmic reticulum membrane] | several | - | - | -
hexacosanoyl-CoA transport, cytoplasm-ER membrane | hexacosanoyl-CoA [cytoplasm] <=> hexacosanoyl-CoA [endoplasmic reticulum membrane] | several | - | - | -
H+ transport, cytoplasm-ER membrane | H+ [cytoplasm] <=> H+ [endoplasmic reticulum membrane] | several | - | - | -
H2O transport, cytoplasm-ER membrane | H2O [cytoplasm] <=> H2O [endoplasmic reticulum membrane] | several | - | AQY2 [YLL052C] or AQY1 [YPR192W] | -
CO2 transport, cytoplasm-ER membrane | CO2 [cytoplasm] <=> CO2 [endoplasmic reticulum membrane] | several | - | - | -
coenzyme A transport, cytoplasm-ER membrane | CoA [cytoplasm] <=> CoA [endoplasmic reticulum membrane] | several | - | - | -
NADPH transport, cytoplasm-ER membrane | NADPH [cytoplasm] <=> NADPH [endoplasmic reticulum membrane] | several | - | - | -
NADP(+) transport, cytoplasm-ER membrane | NADP(+) [cytoplasm] <=> NADP(+) [endoplasmic reticulum membrane] | several | - | - | -
O2 transport, cytoplasm-ER membrane | oxygen [cytoplasm] <=> oxygen [endoplasmic reticulum membrane] | several | - | - | -
NADH transport, cytoplasm-ER membrane | NADH [cytoplasm] <=> NADH [endoplasmic reticulum membrane] | several | - | - | -
NAD transport, cytoplasm-ER membrane | NAD [cytoplasm] <=> NAD [endoplasmic reticulum membrane] | several | - | - | -
glycerol 3-phosphate transport, cytoplasm-ER membrane | glycerol 3-phosphate [cytoplasm] <=> glycerol 3-phosphate [endoplasmic reticulum membrane] | several | - | - | -
dihydroxyacetone phosphate transport, cytoplasm-ER membrane | dihydroxyacetone phosphate [cytoplasm] <=> dihydroxyacetone phosphate [endoplasmic reticulum membrane] | several | - | - | -
diphosphate transport, cytoplasm-ER membrane | diphosphate [cytoplasm] <=> diphosphate [endoplasmic reticulum membrane] | several | - | - | -
phosphate transport, cytoplasm-ER membrane | phosphate [cytoplasm] <=> phosphate [endoplasmic reticulum membrane] | several | - | - | -
CTP transport, cytoplasm-ER membrane | CTP [cytoplasm] <=> CTP [endoplasmic reticulum membrane] | several | - | - | -
CDP transport, cytoplasm-ER membrane | CDP [cytoplasm] <=> CDP [endoplasmic reticulum membrane] | several | - | - | -
CMP transport, cytoplasm-ER membrane | CMP [cytoplasm] <=> CMP [endoplasmic reticulum membrane] | several | - | - | -
CDP-ethanolamine transport, cytoplasm-ER membrane | CDP-ethanolamine [cytoplasm] <=> CDP-ethanolamine [endoplasmic reticulum membrane] | several | - | - | -
CDP-choline transport, cytoplasm-ER membrane | CDP-choline [cytoplasm] <=> CDP-choline [endoplasmic reticulum membrane] | several | - | - | -
ATP transport, cytoplasm-ER membrane | ATP [cytoplasm] <=> ATP [endoplasmic reticulum membrane] | several | - | - | -
AMP transport, cytoplasm-ER membrane | AMP [cytoplasm] <=> AMP [endoplasmic reticulum membrane] | several | - | - | -
L-serine transport, cytoplasm-ER membrane | L-serine [cytoplasm] <=> L-serine [endoplasmic reticulum membrane] | several | - | GAP1 [YKR039W] | -
myo-inositol transport, cytoplasm-ER membrane | myo-inositol [cytoplasm] <=> myo-inositol [endoplasmic reticulum membrane] | several | - | - | -
S-adenosyl-L-methionine transport, cytoplasm-ER membrane | S-adenosyl-L-methionine [cytoplasm] <=> S-adenosyl-L-methionine [endoplasmic reticulum membrane] | several | - | - | -
S-adenosyl-L-homocysteine transport, cytoplasm-ER membrane | S-adenosyl-L-homocysteine [cytoplasm] <=> S-adenosyl-L-homocysteine [endoplasmic reticulum membrane] | several | - | - | -
episterol transport, cytoplasm-ER membrane | episterol [cytoplasm] <=> episterol [endoplasmic reticulum membrane] | several | - | - | -
fecosterol transport, cytoplasm-ER membrane | fecosterol [cytoplasm] <=> fecosterol [endoplasmic reticulum membrane] | several | - | - | -
lanosterol transport, cytoplasm-ER membrane | lanosterol [cytoplasm] <=> lanosterol [endoplasmic reticulum membrane] | several | - | - | -
ergosterol transport, cytoplasm-ER membrane | ergosterol [cytoplasm] <=> ergosterol [endoplasmic reticulum membrane] | several | - | - | -
zymosterol transport, cytoplasm-ER membrane | zymosterol [cytoplasm] <=> zymosterol [endoplasmic reticulum membrane] | several | - | - | -
diglyceride (1-16:0, 2-16:1) transport, cytoplasm-ER membrane | diglyceride (1-16:0, 2-16:1) [cytoplasm] <=> diglyceride (1-16:0, 2-16:1) [endoplasmic reticulum membrane] | several | - | - | -
diglyceride (1-16:1, 2-16:1) transport, cytoplasm-ER membrane | diglyceride (1-16:1, 2-16:1) [cytoplasm] <=> diglyceride (1-16:1, 2-16:1) [endoplasmic reticulum membrane] | several | - | - | -
diglyceride (1-18:0, 2-16:1) transport, cytoplasm-ER membrane | diglyceride (1-18:0, 2-16:1) [cytoplasm] <=> diglyceride (1-18:0, 2-16:1) [endoplasmic reticulum membrane] | several | - | - | -
diglyceride (1-18:1, 2-16:1) transport, cytoplasm-ER membrane | diglyceride (1-18:1, 2-16:1) [cytoplasm] <=> diglyceride (1-18:1, 2-16:1) [endoplasmic reticulum membrane] | several | - | - | -
diglyceride (1-16:0, 2-18:1) transport, cytoplasm-ER membrane | diglyceride (1-16:0, 2-18:1) [cytoplasm] <=> diglyceride (1-16:0, 2-18:1) [endoplasmic reticulum membrane] | several | - | - | -
diglyceride (1-16:1, 2-18:1) transport, cytoplasm-ER membrane | diglyceride (1-16:1, 2-18:1) [cytoplasm] <=> diglyceride (1-16:1, 2-18:1) [endoplasmic reticulum membrane] | several | - | - | -
diglyceride (1-18:0, 2-18:1) transport, cytoplasm-ER membrane | diglyceride (1-18:0, 2-18:1) [cytoplasm] <=> diglyceride (1-18:0, 2-18:1) [endoplasmic reticulum membrane] | several | - | - | -
diglyceride (1-18:1, 2-18:1) transport, cytoplasm-ER membrane | diglyceride (1-18:1, 2-18:1) [cytoplasm] <=> diglyceride (1-18:1, 2-18:1) [endoplasmic reticulum membrane] | several | - | - | -
1-phosphatidyl-1D-myo-inositol (1-16:0, 2-16:1) transport, cytoplasm-ER membrane | 1-phosphatidyl-1D-myo-inositol (1-16:0, 2-16:1) [cytoplasm] <=> 1-phosphatidyl-1D-myo-inositol (1-16:0, 2-16:1) [endoplasmic reticulum membrane] | several | - | - | -
1-phosphatidyl-1D-myo-inositol (1-16:1, 2-16:1) transport, cytoplasm-ER membrane | 1-phosphatidyl-1D-myo-inositol (1-16:1, 2-16:1) [cytoplasm] <=> 1-phosphatidyl-1D-myo-inositol (1-16:1, 2-16:1) [endoplasmic reticulum membrane] | several | - | - | -
1-phosphatidyl-1D-myo-inositol (1-18:0, 2-16:1) transport, cytoplasm-ER membrane | 1-phosphatidyl-1D-myo-inositol (1-18:0, 2-16:1) [cytoplasm] <=> 1-phosphatidyl-1D-myo-inositol (1-18:0, 2-16:1) [endoplasmic reticulum membrane] | several | - | - | -
1-phosphatidyl-1D-myo-inositol (1-18:1, 2-16:1) transport, cytoplasm-ER membrane | 1-phosphatidyl-1D-myo-inositol (1-18:1, 2-16:1) [cytoplasm] <=> 1-phosphatidyl-1D-myo-inositol (1-18:1, 2-16:1) [endoplasmic reticulum membrane] | several | - | - | -
1-phosphatidyl-1D-myo-inositol (1-16:0, 2-18:1) transport, cytoplasm-ER membrane | 1-phosphatidyl-1D-myo-inositol (1-16:0, 2-18:1) [cytoplasm] <=> 1-phosphatidyl-1D-myo-inositol (1-16:0, 2-18:1) [endoplasmic reticulum membrane] | several | - | - | -
1-phosphatidyl-1D-myo-inositol (1-16:1, 2-18:1) transport, cytoplasm-ER membrane | 1-phosphatidyl-1D-myo-inositol (1-16:1, 2-18:1) [cytoplasm] <=> 1-phosphatidyl-1D-myo-inositol (1-16:1, 2-18:1) [endoplasmic reticulum membrane] | several | - | - | -
1-phosphatidyl-1D-myo-inositol (1-18:0, 2-18:1) transport, cytoplasm-ER membrane | 1-phosphatidyl-1D-myo-inositol (1-18:0, 2-18:1) [cytoplasm] <=> 1-phosphatidyl-1D-myo-inositol (1-18:0, 2-18:1) [endoplasmic reticulum membrane] | several | - | - | -
1-phosphatidyl-1D-myo-inositol (1-18:1, 2-18:1) transport, cytoplasm-ER membrane | 1-phosphatidyl-1D-myo-inositol (1-18:1, 2-18:1) [cytoplasm] <=> 1-phosphatidyl-1D-myo-inositol (1-18:1, 2-18:1) [endoplasmic reticulum membrane] | several | - | - | -
sn-glycero-3-phosphocholine transport, ER membrane-cytoplasm | sn-glycero-3-phosphocholine [endoplasmic reticulum membrane] <=> sn-glycero-3-phosphocholine [cytoplasm] | several | - | - | -
ergosterol ester transport, ER membrane-cytoplasm | ergosterol ester backbone [endoplasmic reticulum membrane] <=> ergosterol ester backbone [cytoplasm] | several | - | - | -
phosphatidyl-L-serine transport, ER membrane-cytoplasm | phosphatidyl-L-serine backbone [endoplasmic reticulum membrane] <=> phosphatidyl-L-serine backbone [cytoplasm] | several | - | - | -
phosphatidylcholine transport, ER membrane-cytoplasm | phosphatidylcholine backbone [endoplasmic reticulum membrane] <=> phosphatidylcholine backbone [cytoplasm] | several | - | - | -
phosphatidylethanolamine transport, ER membrane-cytoplasm | phosphatidylethanolamine backbone [endoplasmic reticulum membrane] <=> phosphatidylethanolamine backbone [cytoplasm] | several | - | - | -
triglyceride transport, ER membrane-cytoplasm | triglyceride backbone [endoplasmic reticulum membrane] <=> triglyceride backbone [cytoplasm] | several | - | - | -
phosphatidate transport | phosphatidate backbone [endoplasmic reticulum membrane] => phosphatidate backbone [cytoplasm] | several | - | - | -
diglyceride transport | diglyceride backbone [endoplasmic reticulum membrane] => diglyceride backbone [cytoplasm] | several | - | - | -
sn-2-acyl-1-lysophosphatidylinositol transport | sn-2-acyl-1-lysophosphatidylinositol backbone [endoplasmic reticulum membrane] => sn-2-acyl-1-lysophosphatidylinositol backbone [cytoplasm] | several | - | - | -
ATP transport | ATP [cytoplasm] + ADP [endoplasmic reticulum membrane] <=> ADP [cytoplasm] + ATP [endoplasmic reticulum membrane] | several | 2.7.4.6 | - | -